Pathway: Arginine biosynthesis - Pseudoalteromonas sp. JSTW
KEGG pathway psjs00220
Organism: Pseudoalteromonas sp. JSTW (Prokaryotes > Bacteria > other Gammaproteobacteria > Pseudoalteromonas)
Projected from a reference pathway through KEGG orthologs, so not all of it need apply to this organism.
Only part of this genome's gene assignments is listed here.
Class: Metabolism > Amino acid metabolism

Ornithine biosynthesis, glutamate => ornithine (module M00028, complete in this genome):
1. L-Glutamate => N-Acetyl-L-glutamate. Acetyl-CoA + L-Glutamate <=> CoA + N-Acetyl-L-glutamate (R00259, EC 2.3.1.1). Catalysed by amino-acid N-acetyltransferase: argA (GZH31_07600).
2. N-Acetyl-L-glutamate => N-Acetyl-L-glutamate 5-phosphate. ATP + N-Acetyl-L-glutamate <=> ADP + N-Acetyl-L-glutamate 5-phosphate (R02649, EC 2.7.2.8). Catalysed by acetylglutamate kinase: argB (GZH31_03075).
3. N-Acetyl-L-glutamate 5-phosphate => N-Acetyl-L-glutamate 5-semialdehyde. N-Acetyl-L-glutamate 5-semialdehyde + Orthophosphate + NADP+ <=> N-Acetyl-L-glutamate 5-phosphate + NADPH + H+ (R03443, EC 1.2.1.38). Catalysed by N-acetyl-gamma-glutamyl-phosphate reductase: argC (GZH31_03070).
4. N-Acetyl-L-glutamate 5-semialdehyde => N-Acetylornithine. Reaction R02283.
5. N-Acetylornithine => L-Ornithine. N-Acetylornithine + H2O <=> Acetate + L-Ornithine (R00669, EC 3.5.1.16). Catalysed by acetylornithine deacetylase: argE (GZH31_03065).

Ornithine-ammonia cycle (module M00978, partly present):
1. Ammonia => L-Glutamine. ATP + L-Glutamate + Ammonia <=> ADP + Orthophosphate + L-Glutamine (R00253, EC 6.3.1.2). Catalysed by glutamine synthetase: glnA (GZH31_01025).
2. L-Glutamine => Carbamoyl phosphate. 2 ATP + L-Glutamine + HCO3- + H2O <=> 2 ADP + Orthophosphate + L-Glutamate + Carbamoyl phosphate (R00575, EC 6.3.5.5). Catalysed by carbamoyl-phosphate synthase large subunit: carB (GZH31_09735); carbamoyl-phosphate synthase small subunit: carA (GZH31_09740).
3. Carbamoyl phosphate => L-Citrulline. Carbamoyl phosphate + L-Ornithine <=> Orthophosphate + L-Citrulline (R01398, EC 2.1.3.3). Catalysed by ornithine carbamoyltransferase: GZH31_03080.
4. L-Citrulline => N-(L-Arginino)succinate. Reaction R01954.
5. N-(L-Arginino)succinate => L-Arginine. N-(L-Arginino)succinate <=> Fumarate + L-Arginine (R01086, EC 4.3.2.1). Catalysed by argininosuccinate lyase: argH (GZH31_03090).
6. L-Arginine => CO2 + Ammonia. Reaction R13308.

Further reactions:
- N-Acetyl-L-citrulline => L-Citrulline. N-Acetyl-L-citrulline + H2O <=> Acetate + L-Citrulline (R09107, EC 3.5.1.16). Catalysed by acetylornithine deacetylase: argE.
- L-Glutamate <=> Ammonia. L-Glutamate + NADP+ + H2O <=> 2-Oxoglutarate + Ammonia + NADPH + H+ (R00248, EC 1.4.1.4). Catalysed by glutamate dehydrogenase (NADP+): gdhA (GZH31_08715).
- L-Glutamine => Ammonia. L-Glutamine + H2O <=> L-Glutamate + Ammonia (R00256, EC 3.5.1.2, 6.3.5.5). Catalysed by glutaminase: glsB (GZH31_02855); carbamoyl-phosphate synthase large subunit: carB; carbamoyl-phosphate synthase small subunit: carA.
- 2-Oxoglutarate => L-Glutamate. L-Alanine + 2-Oxoglutarate <=> Pyruvate + L-Glutamate (R00258, EC 2.6.1.2). Catalysed by alanine-synthesizing transaminase: GZH31_06985.

Modules complete in this genome:
- Ornithine biosynthesis, glutamate => ornithine (M00028)
